pcYeast (hongzhonglu/Unified_Yeast_GEMs_Database): Reactions with no subsystem (part 33 of 154)
Organism: Saccharomyces cerevisiae S288C
16594 reactions and 677 genes.

4520. degradation of YDR208W Peptide (YDR208W_subunit_degradation)
   1012 H2O + 1012 ATP + YDR208W_subunit => 1012 H+ + 1012 phosphate + 34 L-glutamate + 16 L-methionine + 30 L-alanine + 27 L-glutamine + 1012 ADP + 53 L-aspartate + 25 L-glycine + 46 L-arginine + 58 L-asparagine + 84 L-serine + 4 L-cysteine + 35 L-histidine + 48 L-isoleucine + 44 L-proline + 56 L-threonine + 3 L-tryptophan + 31 L-tyrosine + 66 L-leucine + 61 L-lysine + 28 L-phenylalanine + 30 L-valine  (cytoplasm)
   Genes: Proteasome

4521. degradation of YDR232W Peptide (YDR232W_subunit_degradation)
   712 H2O + 712 ATP + YDR232W_subunit => 712 H+ + 712 phosphate + 25 L-glutamate + 9 L-methionine + 63 L-alanine + 18 L-glutamine + 712 ADP + 31 L-aspartate + 40 L-glycine + 22 L-arginine + 28 L-asparagine + 42 L-serine + 6 L-cysteine + 22 L-histidine + 32 L-isoleucine + 21 L-proline + 33 L-threonine + 4 L-tryptophan + 15 L-tyrosine + 49 L-leucine + 33 L-lysine + 20 L-phenylalanine + 35 L-valine  (cytoplasm)
   Genes: Proteasome

4522. degradation of YDR234W Peptide (YDR234W_subunit_degradation)
   900 H2O + 900 ATP + YDR234W_subunit => 900 H+ + 900 phosphate + 41 L-glutamate + 9 L-methionine + 60 L-alanine + 25 L-glutamine + 900 ADP + 33 L-aspartate + 58 L-glycine + 20 L-arginine + 39 L-asparagine + 50 L-serine + 9 L-cysteine + 16 L-histidine + 46 L-isoleucine + 34 L-proline + 39 L-threonine + 11 L-tryptophan + 17 L-tyrosine + 62 L-leucine + 53 L-lysine + 19 L-phenylalanine + 52 L-valine  (cytoplasm)
   Genes: Proteasome

4523. degradation of YDR256C Peptide (YDR256C_subunit_degradation)
   669 H2O + 669 ATP + YDR256C_subunit => 669 H+ + 669 phosphate + 23 L-glutamate + 8 L-methionine + 35 L-alanine + 33 L-glutamine + 669 ADP + 31 L-aspartate + 34 L-glycine + 26 L-arginine + 37 L-asparagine + 29 L-serine + 5 L-cysteine + 17 L-histidine + 27 L-isoleucine + 33 L-proline + 30 L-threonine + 8 L-tryptophan + 23 L-tyrosine + 27 L-leucine + 27 L-lysine + 30 L-phenylalanine + 32 L-valine  (cytoplasm)
   Genes: Proteasome

4524. degradation of YDR261C Peptide (YDR261C_subunit_degradation)
   730 H2O + 730 ATP + YDR261C_subunit => 730 H+ + 730 phosphate + 27 L-glutamate + 4 L-methionine + 35 L-alanine + 23 L-glutamine + 730 ADP + 33 L-aspartate + 33 L-glycine + 12 L-arginine + 43 L-asparagine + 48 L-serine + 6 L-cysteine + 11 L-histidine + 35 L-isoleucine + 16 L-proline + 50 L-threonine + 17 L-tryptophan + 26 L-tyrosine + 57 L-leucine + 32 L-lysine + 29 L-phenylalanine + 25 L-valine  (cytoplasm)
   Genes: Proteasome

4525. degradation of YDR268W Peptide (YDR268W_subunit_degradation)
   492 H2O + 492 ATP + YDR268W_subunit => 492 H+ + 492 phosphate + 22 L-glutamate + 10 L-methionine + 23 L-alanine + 15 L-glutamine + 492 ADP + 22 L-aspartate + 17 L-glycine + 17 L-arginine + 18 L-asparagine + 33 L-serine + 2 L-cysteine + 12 L-histidine + 23 L-isoleucine + 17 L-proline + 17 L-threonine + 4 L-tryptophan + 12 L-tyrosine + 35 L-leucine + 35 L-lysine + 16 L-phenylalanine + 29 L-valine  (cytoplasm)
   Genes: Proteasome

4526. degradation of YDR284C Peptide (YDR284C_subunit_degradation)
   375 H2O + 375 ATP + YDR284C_subunit => 375 H+ + 375 phosphate + 12 L-glutamate + 9 L-methionine + 12 L-alanine + 7 L-glutamine + 375 ADP + 17 L-aspartate + 14 L-glycine + 17 L-arginine + 10 L-asparagine + 18 L-serine + 3 L-cysteine + 9 L-histidine + 21 L-isoleucine + 19 L-proline + 18 L-threonine + 5 L-tryptophan + 12 L-tyrosine + 42 L-leucine + 7 L-lysine + 23 L-phenylalanine + 14 L-valine  (cytoplasm)
   Genes: Proteasome

4527. degradation of YDR294C Peptide (YDR294C_subunit_degradation)
   765 H2O + 765 ATP + YDR294C_subunit => 765 H+ + 765 phosphate + 29 L-glutamate + 18 L-methionine + 37 L-alanine + 15 L-glutamine + 765 ADP + 29 L-aspartate + 47 L-glycine + 21 L-arginine + 26 L-asparagine + 43 L-serine + 9 L-cysteine + 19 L-histidine + 37 L-isoleucine + 29 L-proline + 31 L-threonine + 7 L-tryptophan + 27 L-tyrosine + 59 L-leucine + 40 L-lysine + 24 L-phenylalanine + 42 L-valine  (cytoplasm)
   Genes: Proteasome

4528. degradation of YDR297W Peptide (YDR297W_subunit_degradation)
   453 H2O + 453 ATP + YDR297W_subunit => 453 H+ + 453 phosphate + 22 L-glutamate + 14 L-methionine + 30 L-alanine + 12 L-glutamine + 453 ADP + 12 L-aspartate + 17 L-glycine + 11 L-arginine + 16 L-asparagine + 10 L-serine + L-cysteine + 18 L-histidine + 20 L-isoleucine + 15 L-proline + 20 L-threonine + 6 L-tryptophan + 17 L-tyrosine + 34 L-leucine + 25 L-lysine + 31 L-phenylalanine + 18 L-valine  (cytoplasm)
   Genes: Proteasome

4529. degradation of YDR298C Peptide (YDR298C_subunit_degradation)
   275 H2O + 275 ATP + YDR298C_subunit => 275 H+ + 275 phosphate + 11 L-glutamate + L-methionine + 21 L-alanine + 5 L-glutamine + 275 ADP + 10 L-aspartate + 13 L-glycine + 7 L-arginine + 13 L-asparagine + 20 L-serine + L-cysteine + 3 L-histidine + 10 L-isoleucine + 8 L-proline + 9 L-threonine + 3 L-tyrosine + 28 L-leucine + 23 L-lysine + 8 L-phenylalanine + 18 L-valine  (cytoplasm)
   Genes: Proteasome

4530. degradation of YDR302W Peptide (YDR302W_subunit_degradation)
   284 H2O + 284 ATP + YDR302W_subunit => 284 H+ + 284 phosphate + 2 L-glutamate + 4 L-methionine + 9 L-alanine + 4 L-glutamine + 284 ADP + 9 L-aspartate + 11 L-glycine + 6 L-arginine + 9 L-asparagine + 10 L-serine + 4 L-cysteine + 4 L-histidine + 15 L-isoleucine + 12 L-proline + 18 L-threonine + 7 L-tryptophan + 14 L-tyrosine + 28 L-leucine + 15 L-lysine + 15 L-phenylalanine + 23 L-valine  (cytoplasm)
   Genes: Proteasome

4531. degradation of YDR315C Peptide (YDR315C_subunit_degradation)
   365 H2O + 365 ATP + YDR315C_subunit => 365 H+ + 365 phosphate + 10 L-glutamate + 5 L-methionine + 7 L-alanine + 7 L-glutamine + 365 ADP + 20 L-aspartate + 8 L-glycine + 8 L-arginine + 27 L-asparagine + 15 L-serine + 9 L-cysteine + 9 L-histidine + 27 L-isoleucine + 10 L-proline + 18 L-threonine + 7 L-tryptophan + 15 L-tyrosine + 35 L-leucine + 24 L-lysine + 8 L-phenylalanine + 12 L-valine  (cytoplasm)
   Genes: Proteasome

4532. degradation of YDR322C-A Peptide (YDR322CA_subunit_degradation)
   124 H2O + 124 ATP + YDR322C-A_subunit => 124 H+ + 124 phosphate + 11 L-glutamate + 2 L-methionine + 9 L-alanine + 2 L-glutamine + 124 ADP + 4 L-aspartate + 3 L-glycine + 3 L-arginine + 7 L-asparagine + 5 L-serine + L-cysteine + L-histidine + 3 L-isoleucine + 4 L-proline + 3 L-threonine + 3 L-tyrosine + 11 L-leucine + 11 L-lysine + 5 L-phenylalanine + 8 L-valine  (cytoplasm)
   Genes: Proteasome

4533. degradation of YDR367W Peptide (YDR367W_subunit_degradation)
   287 H2O + 287 ATP + YDR367W_subunit => 287 H+ + 287 phosphate + 8 L-glutamate + 4 L-methionine + 9 L-alanine + 9 L-glutamine + 287 ADP + 8 L-aspartate + 10 L-glycine + 5 L-arginine + 10 L-asparagine + 17 L-serine + 5 L-cysteine + 4 L-histidine + 19 L-isoleucine + 7 L-proline + 17 L-threonine + 6 L-tryptophan + 10 L-tyrosine + 34 L-leucine + 13 L-lysine + 16 L-phenylalanine + 10 L-valine  (cytoplasm)
   Genes: Proteasome

4534. degradation of YDR373W Peptide (YDR373W_subunit_degradation)
   247 H2O + 247 ATP + YDR373W_subunit => 247 H+ + 247 phosphate + 15 L-glutamate + 7 L-methionine + 7 L-alanine + 5 L-glutamine + 247 ADP + 17 L-aspartate + 12 L-glycine + 7 L-arginine + 7 L-asparagine + 12 L-serine + 2 L-cysteine + 4 L-histidine + 11 L-isoleucine + 5 L-proline + 13 L-threonine + 2 L-tryptophan + 7 L-tyrosine + 18 L-leucine + 15 L-lysine + 16 L-phenylalanine + 8 L-valine  (cytoplasm)
   Genes: Proteasome

4535. degradation of YDR376W Peptide (YDR376W_subunit_degradation)
   640 H2O + 640 ATP + YDR376W_subunit => 640 H+ + 640 phosphate + 32 L-glutamate + 6 L-methionine + 18 L-alanine + 11 L-glutamine + 640 ADP + 30 L-aspartate + 34 L-glycine + 26 L-arginine + 30 L-asparagine + 41 L-serine + 5 L-cysteine + 10 L-histidine + 35 L-isoleucine + 22 L-proline + 23 L-threonine + 10 L-tryptophan + 14 L-tyrosine + 45 L-leucine + 45 L-lysine + 27 L-phenylalanine + 29 L-valine  (cytoplasm)
   Genes: Proteasome

4536. degradation of YDR377W Peptide (YDR377W_subunit_degradation)
   131 H2O + 131 ATP + YDR377W_subunit => 131 H+ + 131 phosphate + 3 L-glutamate + 2 L-methionine + 13 L-alanine + L-glutamine + 131 ADP + 2 L-aspartate + 7 L-glycine + 5 L-arginine + 5 L-asparagine + 7 L-serine + 6 L-histidine + 7 L-isoleucine + 7 L-proline + 2 L-threonine + L-tryptophan + 6 L-tyrosine + 6 L-leucine + 10 L-lysine + 6 L-phenylalanine + 5 L-valine  (cytoplasm)
   Genes: Proteasome

4537. degradation of YDR483W Peptide (YDR483W_subunit_degradation)
   574 H2O + 574 ATP + YDR483W_subunit => 574 H+ + 574 phosphate + 38 L-glutamate + 7 L-methionine + 32 L-alanine + 13 L-glutamine + 574 ADP + 26 L-aspartate + 18 L-glycine + 13 L-arginine + 27 L-asparagine + 34 L-serine + 8 L-cysteine + 10 L-histidine + 23 L-isoleucine + 20 L-proline + 20 L-threonine + 12 L-tryptophan + 28 L-tyrosine + 32 L-leucine + 36 L-lysine + 26 L-phenylalanine + 19 L-valine  (cytoplasm)
   Genes: Proteasome

4538. degradation of YDR503C Peptide (YDR503C_subunit_degradation)
   356 H2O + 356 ATP + YDR503C_subunit => 356 H+ + 356 phosphate + 8 L-glutamate + 10 L-methionine + 8 L-alanine + 5 L-glutamine + 356 ADP + 16 L-aspartate + 12 L-glycine + 14 L-arginine + 10 L-asparagine + 24 L-serine + 10 L-cysteine + 7 L-histidine + 23 L-isoleucine + 11 L-proline + 13 L-threonine + 7 L-tryptophan + 10 L-tyrosine + 34 L-leucine + 15 L-lysine + 15 L-phenylalanine + 22 L-valine  (cytoplasm)
   Genes: Proteasome

4539. degradation of YDR529C Peptide (YDR529C_subunit_degradation)
   165 H2O + 165 ATP + YDR529C_subunit => 165 H+ + 165 phosphate + 12 L-glutamate + 2 L-methionine + 13 L-alanine + 5 L-glutamine + 165 ADP + 7 L-aspartate + 3 L-glycine + 7 L-arginine + 5 L-asparagine + 6 L-serine + L-cysteine + 3 L-histidine + 11 L-isoleucine + 8 L-proline + 4 L-threonine + L-tryptophan + 6 L-tyrosine + 16 L-leucine + 9 L-lysine + 3 L-phenylalanine + 5 L-valine  (cytoplasm)
   Genes: Proteasome

4540. degradation of YEL006W Peptide (YEL006W_subunit_degradation)
   435 H2O + 435 ATP + YEL006W_subunit => 435 H+ + 435 phosphate + 8 L-glutamate + 9 L-methionine + 30 L-alanine + 15 L-glutamine + 435 ADP + 10 L-aspartate + 22 L-glycine + 12 L-arginine + 17 L-asparagine + 26 L-serine + 2 L-cysteine + 6 L-histidine + 19 L-isoleucine + 14 L-proline + 30 L-threonine + L-tryptophan + 17 L-tyrosine + 35 L-leucine + 22 L-lysine + 19 L-phenylalanine + 21 L-valine  (cytoplasm)
   Genes: Proteasome

4541. degradation of YEL024W Peptide (YEL024W_subunit_degradation)
   279 H2O + 279 ATP + YEL024W_subunit => 279 H+ + 279 phosphate + 8 L-glutamate + 8 L-methionine + 18 L-alanine + 5 L-glutamine + 279 ADP + 14 L-aspartate + 18 L-glycine + 9 L-arginine + 7 L-asparagine + 18 L-serine + 5 L-cysteine + 5 L-histidine + 13 L-isoleucine + 12 L-proline + 11 L-threonine + 3 L-tryptophan + 5 L-tyrosine + 17 L-leucine + 15 L-lysine + 8 L-phenylalanine + 16 L-valine  (cytoplasm)
   Genes: Proteasome

4542. degradation of YEL027W Peptide (YEL027W_subunit_degradation)
   208 H2O + 208 ATP + YEL027W_subunit => 208 H+ + 208 phosphate + 2 L-glutamate + 3 L-methionine + 19 L-alanine + 6 L-glutamine + 208 ADP + 3 L-aspartate + 22 L-glycine + 4 L-arginine + 2 L-asparagine + 10 L-serine + 6 L-cysteine + 16 L-isoleucine + 5 L-proline + 6 L-threonine + 6 L-tyrosine + 22 L-leucine + 3 L-lysine + 8 L-phenylalanine + 17 L-valine  (cytoplasm)
   Genes: Proteasome

4543. degradation of YEL039C Peptide (YEL039C_subunit_degradation)
   146 H2O + 146 ATP + YEL039C_subunit => 146 H+ + 146 phosphate + 6 L-glutamate + 4 L-methionine + 8 L-alanine + 3 L-glutamine + 146 ADP + 5 L-aspartate + 12 L-glycine + 3 L-arginine + 7 L-asparagine + 6 L-serine + 2 L-cysteine + 3 L-histidine + 5 L-isoleucine + 5 L-proline + 9 L-threonine + L-tryptophan + 5 L-tyrosine + 5 L-leucine + 17 L-lysine + 4 L-phenylalanine + 3 L-valine  (cytoplasm)
   Genes: Proteasome

4544. degradation of YEL042W Peptide (YEL042W_subunit_degradation)
   673 H2O + 673 ATP + YEL042W_subunit => 673 H+ + 673 phosphate + 31 L-glutamate + 8 L-methionine + 32 L-alanine + 14 L-glutamine + 673 ADP + 34 L-aspartate + 38 L-glycine + 15 L-arginine + 25 L-asparagine + 43 L-serine + 11 L-cysteine + 9 L-histidine + 32 L-isoleucine + 33 L-proline + 32 L-threonine + 4 L-tryptophan + 16 L-tyrosine + 52 L-leucine + 35 L-lysine + 24 L-phenylalanine + 30 L-valine  (cytoplasm)
   Genes: Proteasome

4545. degradation of YEL051W Peptide (YEL051W_subunit_degradation)
   332 H2O + 332 ATP + YEL051W_subunit => 332 H+ + 332 phosphate + 27 L-glutamate + 6 L-methionine + 22 L-alanine + 17 L-glutamine + 332 ADP + 15 L-aspartate + 13 L-glycine + 21 L-arginine + 10 L-asparagine + 14 L-serine + L-histidine + 15 L-isoleucine + 4 L-proline + 16 L-threonine + 8 L-tyrosine + 20 L-leucine + 19 L-lysine + 9 L-phenylalanine + 19 L-valine  (cytoplasm)
   Genes: Proteasome

4546. degradation of YEL071W Peptide (YEL071W_subunit_degradation)
   644 H2O + 644 ATP + YEL071W_subunit => 644 H+ + 644 phosphate + 26 L-glutamate + 11 L-methionine + 34 L-alanine + 12 L-glutamine + 644 ADP + 35 L-aspartate + 36 L-glycine + 17 L-arginine + 32 L-asparagine + 34 L-serine + 6 L-cysteine + 14 L-histidine + 30 L-isoleucine + 20 L-proline + 20 L-threonine + 3 L-tryptophan + 19 L-tyrosine + 47 L-leucine + 40 L-lysine + 24 L-phenylalanine + 36 L-valine  (cytoplasm)
   Genes: Proteasome

4547. degradation of YER014W Peptide (YER014W_subunit_degradation)
   700 H2O + 700 ATP + YER014W_subunit => 700 H+ + 700 phosphate + 22 L-glutamate + 14 L-methionine + 23 L-alanine + 16 L-glutamine + 700 ADP + 33 L-aspartate + 46 L-glycine + 24 L-arginine + 37 L-asparagine + 38 L-serine + 7 L-cysteine + 7 L-histidine + 32 L-isoleucine + 27 L-proline + 31 L-threonine + 4 L-tryptophan + 15 L-tyrosine + 61 L-leucine + 48 L-lysine + 20 L-phenylalanine + 34 L-valine  (cytoplasm)
   Genes: Proteasome

4548. degradation of YER015W Peptide (YER015W_subunit_degradation)
   967 H2O + 967 ATP + YER015W_subunit => 967 H+ + 967 phosphate + 45 L-glutamate + 12 L-methionine + 48 L-alanine + 17 L-glutamine + 967 ADP + 43 L-aspartate + 43 L-glycine + 35 L-arginine + 36 L-asparagine + 54 L-serine + 13 L-cysteine + 13 L-histidine + 51 L-isoleucine + 38 L-proline + 47 L-threonine + 5 L-tryptophan + 25 L-tyrosine + 78 L-leucine + 55 L-lysine + 42 L-phenylalanine + 44 L-valine  (cytoplasm)
   Genes: Proteasome

4549. degradation of YER019W Peptide (YER019W_subunit_degradation)
   620 H2O + 620 ATP + YER019W_subunit => 620 H+ + 620 phosphate + 25 L-glutamate + 6 L-methionine + 40 L-alanine + 20 L-glutamine + 620 ADP + 27 L-aspartate + 27 L-glycine + 29 L-arginine + 16 L-asparagine + 39 L-serine + 10 L-cysteine + 16 L-histidine + 32 L-isoleucine + 17 L-proline + 27 L-threonine + 10 L-tryptophan + 18 L-tyrosine + 50 L-leucine + 23 L-lysine + 21 L-phenylalanine + 24 L-valine  (cytoplasm)
   Genes: Proteasome

4550. degradation of YER026C Peptide (YER026C_subunit_degradation)
   358 H2O + 358 ATP + YER026C_subunit => 358 H+ + 358 phosphate + 11 L-glutamate + 11 L-methionine + 19 L-alanine + 7 L-glutamine + 358 ADP + 18 L-aspartate + 19 L-glycine + 14 L-arginine + 9 L-asparagine + 21 L-serine + 5 L-cysteine + 9 L-histidine + 19 L-isoleucine + 14 L-proline + 16 L-threonine + 6 L-tyrosine + 27 L-leucine + 9 L-lysine + 26 L-phenylalanine + 16 L-valine  (cytoplasm)
   Genes: Proteasome

4551. degradation of YER053C Peptide (YER053C_subunit_degradation)
   390 H2O + 390 ATP + YER053C_subunit => 390 H+ + 390 phosphate + 12 L-glutamate + 12 L-methionine + 20 L-alanine + 13 L-glutamine + 390 ADP + 5 L-aspartate + 26 L-glycine + 7 L-arginine + 10 L-asparagine + 22 L-serine + 8 L-cysteine + 3 L-histidine + 20 L-isoleucine + 13 L-proline + 19 L-threonine + 6 L-tryptophan + 18 L-tyrosine + 23 L-leucine + 27 L-lysine + 15 L-phenylalanine + 21 L-valine  (cytoplasm)
   Genes: Proteasome

4552. degradation of YER061C Peptide (YER061C_subunit_degradation)
   574 H2O + 574 ATP + YER061C_subunit => 574 H+ + 574 phosphate + 19 L-glutamate + 8 L-methionine + 34 L-alanine + 8 L-glutamine + 574 ADP + 19 L-aspartate + 38 L-glycine + 18 L-arginine + 35 L-asparagine + 44 L-serine + 10 L-cysteine + 11 L-histidine + 33 L-isoleucine + 18 L-proline + 28 L-threonine + 2 L-tryptophan + 9 L-tyrosine + 49 L-leucine + 24 L-lysine + 17 L-phenylalanine + 18 L-valine  (cytoplasm)
   Genes: Proteasome

4553. degradation of YER069W Peptide (YER069W_subunit_degradation)
   1121 H2O + 1121 ATP + YER069W_subunit => 1121 H+ + 1121 phosphate + 48 L-glutamate + 9 L-methionine + 67 L-alanine + 28 L-glutamine + 1121 ADP + 45 L-aspartate + 62 L-glycine + 36 L-arginine + 48 L-asparagine + 76 L-serine + 8 L-cysteine + 15 L-histidine + 64 L-isoleucine + 34 L-proline + 42 L-threonine + 8 L-tryptophan + 33 L-tyrosine + 79 L-leucine + 62 L-lysine + 30 L-phenylalanine + 69 L-valine  (cytoplasm)
   Genes: Proteasome

4554. degradation of YER073W Peptide (YER073W_subunit_degradation)
   676 H2O + 676 ATP + YER073W_subunit => 676 H+ + 676 phosphate + 30 L-glutamate + 8 L-methionine + 50 L-alanine + 16 L-glutamine + 676 ADP + 28 L-aspartate + 42 L-glycine + 20 L-arginine + 23 L-asparagine + 32 L-serine + 6 L-cysteine + 8 L-histidine + 33 L-isoleucine + 22 L-proline + 33 L-threonine + 6 L-tryptophan + 15 L-tyrosine + 35 L-leucine + 41 L-lysine + 24 L-phenylalanine + 48 L-valine  (cytoplasm)
   Genes: Proteasome

4555. degradation of YER086W Peptide (YER086W_subunit_degradation)
   748 H2O + 748 ATP + YER086W_subunit => 748 H+ + 748 phosphate + 34 L-glutamate + 10 L-methionine + 41 L-alanine + 23 L-glutamine + 748 ADP + 27 L-aspartate + 41 L-glycine + 32 L-arginine + 26 L-asparagine + 40 L-serine + 5 L-cysteine + 18 L-histidine + 34 L-isoleucine + 27 L-proline + 30 L-threonine + L-tryptophan + 20 L-tyrosine + 55 L-leucine + 34 L-lysine + 23 L-phenylalanine + 55 L-valine  (cytoplasm)
   Genes: Proteasome

4556. degradation of YER119C Peptide (YER119C_subunit_degradation)
   582 H2O + 582 ATP + YER119C_subunit => 582 H+ + 582 phosphate + 13 L-glutamate + 14 L-methionine + 41 L-alanine + 12 L-glutamine + 582 ADP + 8 L-aspartate + 25 L-glycine + 16 L-arginine + 15 L-asparagine + 40 L-serine + 10 L-cysteine + 10 L-histidine + 52 L-isoleucine + 21 L-proline + 22 L-threonine + 3 L-tryptophan + 15 L-tyrosine + 61 L-leucine + 14 L-lysine + 21 L-phenylalanine + 35 L-valine  (cytoplasm)
   Genes: Proteasome

4557. degradation of YER170W Peptide (YER170W_subunit_degradation)
   292 H2O + 292 ATP + YER170W_subunit => 292 H+ + 292 phosphate + 14 L-glutamate + 2 L-methionine + 12 L-alanine + 9 L-glutamine + 292 ADP + 14 L-aspartate + 15 L-glycine + 13 L-arginine + 6 L-asparagine + 17 L-serine + 3 L-histidine + 14 L-isoleucine + 13 L-proline + 17 L-threonine + 2 L-tryptophan + 8 L-tyrosine + 34 L-leucine + 18 L-lysine + 5 L-phenylalanine + 9 L-valine  (cytoplasm)
   Genes: Proteasome

4558. degradation of YER178W Peptide (YER178W_subunit_degradation)
   546 H2O + 546 ATP + YER178W_subunit => 546 H+ + 546 phosphate + 26 L-glutamate + 17 L-methionine + 40 L-alanine + 14 L-glutamine + 546 ADP + 22 L-aspartate + 39 L-glycine + 22 L-arginine + 10 L-asparagine + 28 L-serine + 7 L-cysteine + 8 L-histidine + 20 L-isoleucine + 18 L-proline + 24 L-threonine + 3 L-tryptophan + 21 L-tyrosine + 33 L-leucine + 29 L-lysine + 16 L-phenylalanine + 23 L-valine  (cytoplasm)
   Genes: Proteasome

4559. degradation of YFL018C Peptide (YFL018C_subunit_degradation)
   648 H2O + 648 ATP + YFL018C_subunit => 648 H+ + 648 phosphate + 38 L-glutamate + 9 L-methionine + 45 L-alanine + 13 L-glutamine + 648 ADP + 24 L-aspartate + 48 L-glycine + 17 L-arginine + 25 L-asparagine + 24 L-serine + 5 L-cysteine + 14 L-histidine + 40 L-isoleucine + 15 L-proline + 27 L-threonine + L-tryptophan + 10 L-tyrosine + 37 L-leucine + 47 L-lysine + 17 L-phenylalanine + 43 L-valine  (cytoplasm)
   Genes: Proteasome

4560. degradation of YFR019W Peptide (YFR019W_subunit_degradation)
   2961 H2O + 2961 ATP + YFR019W_subunit => 2961 H+ + 2961 phosphate + 130 L-glutamate + 42 L-methionine + 93 L-alanine + 79 L-glutamine + 2961 ADP + 133 L-aspartate + 88 L-glycine + 106 L-arginine + 184 L-asparagine + 279 L-serine + 26 L-cysteine + 60 L-histidine + 140 L-isoleucine + 106 L-proline + 165 L-threonine + 18 L-tryptophan + 79 L-tyrosine + 190 L-leucine + 174 L-lysine + 83 L-phenylalanine + 103 L-valine  (cytoplasm)
   Genes: Proteasome

4561. degradation of YFR033C Peptide (YFR033C_subunit_degradation)
   191 H2O + 191 ATP + YFR033C_subunit => 191 H+ + 191 phosphate + 36 L-glutamate + 2 L-methionine + 10 L-alanine + 8 L-glutamine + 191 ADP + 22 L-aspartate + 6 L-glycine + 3 L-arginine + 3 L-asparagine + 2 L-cysteine + 7 L-histidine + 2 L-isoleucine + 3 L-proline + 5 L-threonine + L-tryptophan + 4 L-tyrosine + 11 L-leucine + 9 L-lysine + 4 L-phenylalanine + 9 L-valine  (cytoplasm)
   Genes: Proteasome

4562. degradation of YGL012W Peptide (YGL012W_subunit_degradation)
   614 H2O + 614 ATP + YGL012W_subunit => 614 H+ + 614 phosphate + 17 L-glutamate + 15 L-methionine + 24 L-alanine + 15 L-glutamine + 614 ADP + 15 L-aspartate + 30 L-glycine + 12 L-arginine + 16 L-asparagine + 16 L-serine + 12 L-cysteine + 15 L-histidine + 28 L-isoleucine + 23 L-proline + 29 L-threonine + 20 L-tryptophan + 38 L-tyrosine + 52 L-leucine + 30 L-lysine + 39 L-phenylalanine + 27 L-valine  (cytoplasm)
   Genes: Proteasome

4563. degradation of YGL055W Peptide (YGL055W_subunit_degradation)
   663 H2O + 663 ATP + YGL055W_subunit => 663 H+ + 663 phosphate + 23 L-glutamate + 14 L-methionine + 35 L-alanine + 15 L-glutamine + 663 ADP + 28 L-aspartate + 37 L-glycine + 22 L-arginine + 24 L-asparagine + 31 L-serine + 4 L-cysteine + 21 L-histidine + 38 L-isoleucine + 18 L-proline + 29 L-threonine + 15 L-tryptophan + 24 L-tyrosine + 42 L-leucine + 38 L-lysine + 25 L-phenylalanine + 27 L-valine  (cytoplasm)
   Genes: Proteasome

4564. degradation of YGL067W Peptide (YGL067W_subunit_degradation)
   499 H2O + 499 ATP + YGL067W_subunit => 499 H+ + 499 phosphate + 23 L-glutamate + 4 L-methionine + 16 L-alanine + 10 L-glutamine + 499 ADP + 20 L-aspartate + 20 L-glycine + 16 L-arginine + 27 L-asparagine + 35 L-serine + 13 L-cysteine + 6 L-histidine + 29 L-isoleucine + 17 L-proline + 26 L-threonine + 5 L-tryptophan + 16 L-tyrosine + 33 L-leucine + 23 L-lysine + 23 L-phenylalanine + 22 L-valine  (cytoplasm)
   Genes: Proteasome

4565. degradation of YGL080W Peptide (YGL080W_subunit_degradation)
   169 H2O + 169 ATP + YGL080W_subunit => 169 H+ + 169 phosphate + 7 L-glutamate + 3 L-methionine + 10 L-alanine + 6 L-glutamine + 169 ADP + 4 L-aspartate + 7 L-glycine + 3 L-arginine + 4 L-asparagine + 7 L-serine + L-cysteine + 2 L-histidine + 7 L-isoleucine + 6 L-proline + 11 L-threonine + 2 L-tryptophan + 9 L-tyrosine + 12 L-leucine + 15 L-lysine + 9 L-phenylalanine + 5 L-valine  (cytoplasm)
   Genes: Proteasome

4566. degradation of YGL119W Peptide (YGL119W_subunit_degradation)
   651 H2O + 651 ATP + YGL119W_subunit => 651 H+ + 651 phosphate + 36 L-glutamate + 17 L-methionine + 35 L-alanine + 15 L-glutamine + 651 ADP + 23 L-aspartate + 26 L-glycine + 30 L-arginine + 22 L-asparagine + 44 L-serine + 6 L-cysteine + 8 L-histidine + 27 L-isoleucine + 18 L-proline + 27 L-threonine + 4 L-tryptophan + 15 L-tyrosine + 55 L-leucine + 46 L-lysine + 22 L-phenylalanine + 25 L-valine  (cytoplasm)
   Genes: Proteasome

4567. degradation of YGL142C Peptide (YGL142C_subunit_degradation)
   800 H2O + 800 ATP + YGL142C_subunit => 800 H+ + 800 phosphate + 32 L-glutamate + 10 L-methionine + 29 L-alanine + 13 L-glutamine + 800 ADP + 26 L-aspartate + 22 L-glycine + 27 L-arginine + 15 L-asparagine + 52 L-serine + 4 L-cysteine + 17 L-histidine + 44 L-isoleucine + 33 L-proline + 28 L-threonine + 15 L-tryptophan + 32 L-tyrosine + 89 L-leucine + 35 L-lysine + 65 L-phenylalanine + 28 L-valine  (cytoplasm)
   Genes: Proteasome

4568. degradation of YGL187C Peptide (YGL187C_subunit_degradation)
   201 H2O + 201 ATP + YGL187C_subunit => 201 H+ + 201 phosphate + 9 L-glutamate + 3 L-methionine + 7 L-alanine + 5 L-glutamine + 201 ADP + 10 L-aspartate + 13 L-glycine + 8 L-arginine + 5 L-asparagine + 10 L-serine + 4 L-cysteine + 4 L-histidine + 7 L-isoleucine + 11 L-proline + 12 L-threonine + 2 L-tryptophan + 5 L-tyrosine + 16 L-leucine + 10 L-lysine + 3 L-phenylalanine + 11 L-valine  (cytoplasm)
   Genes: Proteasome

4569. degradation of YGL191W Peptide (YGL191W_subunit_degradation)
   167 H2O + 167 ATP + YGL191W_subunit => 167 H+ + 167 phosphate + 9 L-glutamate + 4 L-methionine + 13 L-alanine + 2 L-glutamine + 167 ADP + 8 L-aspartate + 3 L-glycine + 6 L-arginine + 6 L-asparagine + 7 L-serine + L-cysteine + 7 L-histidine + 4 L-isoleucine + 10 L-proline + 5 L-threonine + 5 L-tryptophan + 3 L-tyrosine + 7 L-leucine + 12 L-lysine + 8 L-phenylalanine + 9 L-valine  (cytoplasm)
   Genes: Proteasome

4570. degradation of YGL205W Peptide (YGL205W_subunit_degradation)
   972 H2O + 972 ATP + YGL205W_subunit => 972 H+ + 972 phosphate + 29 L-glutamate + 15 L-methionine + 47 L-alanine + 31 L-glutamine + 972 ADP + 55 L-aspartate + 50 L-glycine + 35 L-arginine + 31 L-asparagine + 57 L-serine + 8 L-cysteine + 15 L-histidine + 48 L-isoleucine + 26 L-proline + 46 L-threonine + 9 L-tryptophan + 31 L-tyrosine + 75 L-leucine + 56 L-lysine + 34 L-phenylalanine + 50 L-valine  (cytoplasm)
   Genes: Proteasome

4571. degradation of YGL225W Peptide (YGL225W_subunit_degradation)
   438 H2O + 438 ATP + YGL225W_subunit => 438 H+ + 438 phosphate + 5 L-glutamate + 12 L-methionine + 29 L-alanine + 8 L-glutamine + 438 ADP + 8 L-aspartate + 19 L-glycine + 7 L-arginine + 20 L-asparagine + 37 L-serine + 6 L-cysteine + 2 L-histidine + 28 L-isoleucine + 9 L-proline + 20 L-threonine + 6 L-tryptophan + 11 L-tyrosine + 41 L-leucine + 17 L-lysine + 26 L-phenylalanine + 26 L-valine  (cytoplasm)
   Genes: Proteasome

4572. degradation of YGL256W Peptide (YGL256W_subunit_degradation)
   496 H2O + 496 ATP + YGL256W_subunit => 496 H+ + 496 phosphate + 26 L-glutamate + 10 L-methionine + 49 L-alanine + 10 L-glutamine + 496 ADP + 18 L-aspartate + 27 L-glycine + 7 L-arginine + 24 L-asparagine + 16 L-serine + 6 L-cysteine + 12 L-histidine + 28 L-isoleucine + 17 L-proline + 24 L-threonine + 13 L-tyrosine + 33 L-leucine + 28 L-lysine + 11 L-phenylalanine + 23 L-valine  (cytoplasm)
   Genes: Proteasome

4573. degradation of YGR020C Peptide (YGR020C_subunit_degradation)
   153 H2O + 153 ATP + YGR020C_subunit => 153 H+ + 153 phosphate + 13 L-glutamate + L-methionine + 9 L-alanine + 4 L-glutamine + 153 ADP + 9 L-aspartate + 5 L-glycine + 6 L-arginine + 5 L-asparagine + 3 L-serine + 3 L-histidine + 12 L-isoleucine + 5 L-proline + 11 L-threonine + 2 L-tyrosine + 9 L-leucine + 9 L-lysine + 7 L-phenylalanine + 5 L-valine  (cytoplasm)
   Genes: Proteasome

4574. degradation of YGR032W Peptide (YGR032W_subunit_degradation)
   2463 H2O + 2463 ATP + YGR032W_subunit => 2463 H+ + 2463 phosphate + 95 L-glutamate + 53 L-methionine + 128 L-alanine + 81 L-glutamine + 2463 ADP + 98 L-aspartate + 120 L-glycine + 101 L-arginine + 80 L-asparagine + 122 L-serine + 32 L-cysteine + 43 L-histidine + 132 L-isoleucine + 94 L-proline + 103 L-threonine + 37 L-tryptophan + 102 L-tyrosine + 174 L-leucine + 83 L-lysine + 116 L-phenylalanine + 101 L-valine  (cytoplasm)
   Genes: Proteasome

4575. degradation of YGR096W Peptide (YGR096W_subunit_degradation)
   408 H2O + 408 ATP + YGR096W_subunit => 408 H+ + 408 phosphate + 15 L-glutamate + 11 L-methionine + 23 L-alanine + 8 L-glutamine + 408 ADP + 5 L-aspartate + 26 L-glycine + 19 L-arginine + 10 L-asparagine + 30 L-serine + L-cysteine + 7 L-histidine + 25 L-isoleucine + 9 L-proline + 25 L-threonine + 5 L-tryptophan + 14 L-tyrosine + 30 L-leucine + 18 L-lysine + 17 L-phenylalanine + 16 L-valine  (cytoplasm)
   Genes: Proteasome

4576. degradation of YGR110W Peptide (YGR110W_subunit_degradation)
   578 H2O + 578 ATP + YGR110W_subunit => 578 H+ + 578 phosphate + 24 L-glutamate + 5 L-methionine + 18 L-alanine + 12 L-glutamine + 578 ADP + 25 L-aspartate + 23 L-glycine + 32 L-arginine + 24 L-asparagine + 36 L-serine + 5 L-cysteine + 12 L-histidine + 28 L-isoleucine + 29 L-proline + 16 L-threonine + 11 L-tryptophan + 18 L-tyrosine + 46 L-leucine + 35 L-lysine + 29 L-phenylalanine + 17 L-valine  (cytoplasm)
   Genes: Proteasome

4577. degradation of YGR143W Peptide (YGR143W_subunit_degradation)
   1002 H2O + 1002 ATP + YGR143W_subunit => 1002 H+ + 1002 phosphate + 39 L-glutamate + 15 L-methionine + 46 L-alanine + 27 L-glutamine + 1002 ADP + 54 L-aspartate + 52 L-glycine + 30 L-arginine + 67 L-asparagine + 93 L-serine + 6 L-cysteine + 17 L-histidine + 35 L-isoleucine + 43 L-proline + 48 L-threonine + 14 L-tryptophan + 45 L-tyrosine + 53 L-leucine + 22 L-lysine + 36 L-phenylalanine + 29 L-valine  (cytoplasm)
   Genes: Proteasome

4578. degradation of YGR157W Peptide (YGR157W_subunit_degradation)
   1129 H2O + 1129 ATP + YGR157W_subunit => 1129 H+ + 1129 phosphate + 42 L-glutamate + 17 L-methionine + 27 L-alanine + 27 L-glutamine + 1129 ADP + 38 L-aspartate + 46 L-glycine + 33 L-arginine + 57 L-asparagine + 67 L-serine + 8 L-cysteine + 18 L-histidine + 69 L-isoleucine + 23 L-proline + 58 L-threonine + 22 L-tryptophan + 50 L-tyrosine + 94 L-leucine + 53 L-lysine + 60 L-phenylalanine + 60 L-valine  (cytoplasm)
   Genes: Proteasome

4579. degradation of YGR170W Peptide (YGR170W_subunit_degradation)
   1479 H2O + 1479 ATP + YGR170W_subunit => 1479 H+ + 1479 phosphate + 79 L-glutamate + 21 L-methionine + 52 L-alanine + 29 L-glutamine + 1479 ADP + 68 L-aspartate + 47 L-glycine + 63 L-arginine + 78 L-asparagine + 119 L-serine + 15 L-cysteine + 28 L-histidine + 82 L-isoleucine + 50 L-proline + 68 L-threonine + 13 L-tryptophan + 36 L-tyrosine + 87 L-leucine + 87 L-lysine + 60 L-phenylalanine + 56 L-valine  (cytoplasm)
   Genes: Proteasome

4580. degradation of YGR171C Peptide (YGR171C_subunit_degradation)
   747 H2O + 747 ATP + YGR171C_subunit => 747 H+ + 747 phosphate + 35 L-glutamate + 9 L-methionine + 19 L-alanine + 26 L-glutamine + 747 ADP + 31 L-aspartate + 28 L-glycine + 28 L-arginine + 34 L-asparagine + 48 L-serine + 8 L-cysteine + 15 L-histidine + 44 L-isoleucine + 28 L-proline + 23 L-threonine + 11 L-tryptophan + 25 L-tyrosine + 54 L-leucine + 48 L-lysine + 29 L-phenylalanine + 32 L-valine  (cytoplasm)
   Genes: Proteasome

4581. degradation of YGR175C Peptide (YGR175C_subunit_degradation)
   644 H2O + 644 ATP + YGR175C_subunit => 644 H+ + 644 phosphate + 27 L-glutamate + 15 L-methionine + 31 L-alanine + 12 L-glutamine + 644 ADP + 34 L-aspartate + 40 L-glycine + 24 L-arginine + 23 L-asparagine + 23 L-serine + 7 L-cysteine + 11 L-histidine + 37 L-isoleucine + 28 L-proline + 18 L-threonine + 2 L-tryptophan + 15 L-tyrosine + 46 L-leucine + 31 L-lysine + 26 L-phenylalanine + 46 L-valine  (cytoplasm)
   Genes: Proteasome

4582. degradation of YGR183C Peptide (YGR183C_subunit_degradation)
   85 H2O + 85 ATP + YGR183C_subunit => 85 H+ + 85 phosphate + 2 L-glutamate + L-methionine + 7 L-alanine + L-glutamine + 85 ADP + 7 L-aspartate + 5 L-glycine + 2 L-arginine + 3 L-asparagine + 4 L-serine + L-histidine + 3 L-isoleucine + 5 L-threonine + 2 L-tryptophan + 2 L-tyrosine + 2 L-leucine + 6 L-lysine + 8 L-phenylalanine + 5 L-valine  (cytoplasm)
   Genes: Proteasome

4583. degradation of YGR193C Peptide (YGR193C_subunit_degradation)
   533 H2O + 533 ATP + YGR193C_subunit => 533 H+ + 533 phosphate + 30 L-glutamate + 8 L-methionine + 36 L-alanine + 16 L-glutamine + 533 ADP + 29 L-aspartate + 15 L-glycine + 8 L-arginine + 20 L-asparagine + 35 L-serine + 2 L-cysteine + 4 L-histidine + 24 L-isoleucine + 23 L-proline + 23 L-threonine + L-tryptophan + 11 L-tyrosine + 40 L-leucine + 45 L-lysine + 16 L-phenylalanine + 24 L-valine  (cytoplasm)
   Genes: Proteasome

4584. degradation of YGR243W Peptide (YGR243W_subunit_degradation)
   189 H2O + 189 ATP + YGR243W_subunit => 189 H+ + 189 phosphate + 3 L-glutamate + 2 L-methionine + 16 L-alanine + 3 L-glutamine + 189 ADP + 2 L-aspartate + 10 L-glycine + 7 L-arginine + 10 L-asparagine + 10 L-serine + L-cysteine + 4 L-histidine + 10 L-isoleucine + 7 L-proline + 12 L-threonine + 5 L-tryptophan + 3 L-tyrosine + 11 L-leucine + 10 L-lysine + 11 L-phenylalanine + 9 L-valine  (cytoplasm)
   Genes: Proteasome

4585. degradation of YGR244C Peptide (YGR244C_subunit_degradation)
   555 H2O + 555 ATP + YGR244C_subunit => 555 H+ + 555 phosphate + 31 L-glutamate + 11 L-methionine + 41 L-alanine + 18 L-glutamine + 555 ADP + 25 L-aspartate + 33 L-glycine + 18 L-arginine + 19 L-asparagine + 26 L-serine + 5 L-cysteine + 8 L-histidine + 30 L-isoleucine + 16 L-proline + 19 L-threonine + L-tryptophan + 11 L-tyrosine + 34 L-leucine + 38 L-lysine + 16 L-phenylalanine + 27 L-valine  (cytoplasm)
   Genes: Proteasome

4586. degradation of YGR255C Peptide (YGR255C_subunit_degradation)
   622 H2O + 622 ATP + YGR255C_subunit => 622 H+ + 622 phosphate + 19 L-glutamate + 15 L-methionine + 32 L-alanine + 8 L-glutamine + 622 ADP + 36 L-aspartate + 28 L-glycine + 26 L-arginine + 25 L-asparagine + 36 L-serine + 3 L-cysteine + 9 L-histidine + 29 L-isoleucine + 28 L-proline + 32 L-threonine + 5 L-tryptophan + 19 L-tyrosine + 57 L-leucine + 27 L-lysine + 17 L-phenylalanine + 28 L-valine  (cytoplasm)
   Genes: Proteasome

4587. degradation of YGR282C Peptide (YGR282C_subunit_degradation)
   406 H2O + 406 ATP + YGR282C_subunit => 406 H+ + 406 phosphate + 15 L-glutamate + 5 L-methionine + 31 L-alanine + 13 L-glutamine + 406 ADP + 24 L-aspartate + 21 L-glycine + 4 L-arginine + 16 L-asparagine + 36 L-serine + 4 L-cysteine + 2 L-histidine + 11 L-isoleucine + 6 L-proline + 27 L-threonine + 9 L-tryptophan + 12 L-tyrosine + 18 L-leucine + 16 L-lysine + 18 L-phenylalanine + 25 L-valine  (cytoplasm)
   Genes: Proteasome

4588. degradation of YHL003C Peptide (YHL003C_subunit_degradation)
   534 H2O + 534 ATP + YHL003C_subunit => 534 H+ + 534 phosphate + 18 L-glutamate + 13 L-methionine + 21 L-alanine + 12 L-glutamine + 534 ADP + 19 L-aspartate + 15 L-glycine + 20 L-arginine + 15 L-asparagine + 32 L-serine + 5 L-cysteine + 9 L-histidine + 25 L-isoleucine + 12 L-proline + 21 L-threonine + 11 L-tryptophan + 24 L-tyrosine + 46 L-leucine + 25 L-lysine + 36 L-phenylalanine + 32 L-valine  (cytoplasm)
   Genes: Proteasome

4589. degradation of YHR001W-A Peptide (YHR001WA_subunit_degradation)
   100 H2O + 100 ATP + YHR001W-A_subunit => 100 H+ + 100 phosphate + 3 L-glutamate + 3 L-methionine + 4 L-alanine + L-glutamine + 100 ADP + 3 L-aspartate + 7 L-glycine + 2 L-arginine + 2 L-asparagine + 6 L-serine + 3 L-histidine + L-isoleucine + 7 L-proline + 7 L-threonine + 2 L-tryptophan + 3 L-tyrosine + 13 L-leucine + 5 L-lysine + 4 L-phenylalanine + L-valine  (cytoplasm)
   Genes: Proteasome

4590. degradation of YHR002W Peptide (YHR002W_subunit_degradation)
   464 H2O + 464 ATP + YHR002W_subunit => 464 H+ + 464 phosphate + 16 L-glutamate + 6 L-methionine + 24 L-alanine + 9 L-glutamine + 464 ADP + 14 L-aspartate + 23 L-glycine + 24 L-arginine + 11 L-asparagine + 29 L-serine + 5 L-cysteine + 11 L-histidine + 29 L-isoleucine + 16 L-proline + 18 L-threonine + 6 L-tryptophan + 18 L-tyrosine + 30 L-leucine + 23 L-lysine + 23 L-phenylalanine + 22 L-valine  (cytoplasm)
   Genes: Proteasome

4591. degradation of YHR026W Peptide (YHR026W_subunit_degradation)
   276 H2O + 276 ATP + YHR026W_subunit => 276 H+ + 276 phosphate + 5 L-glutamate + 6 L-methionine + 21 L-alanine + L-glutamine + 276 ADP + 6 L-aspartate + 24 L-glycine + 3 L-arginine + 7 L-asparagine + 20 L-serine + 3 L-cysteine + 2 L-histidine + 25 L-isoleucine + 2 L-proline + 11 L-threonine + 3 L-tryptophan + 9 L-tyrosine + 25 L-leucine + 10 L-lysine + 13 L-phenylalanine + 17 L-valine  (cytoplasm)
   Genes: Proteasome

4592. degradation of YHR037W Peptide (YHR037W_subunit_degradation)
   747 H2O + 747 ATP + YHR037W_subunit => 747 H+ + 747 phosphate + 31 L-glutamate + 12 L-methionine + 47 L-alanine + 23 L-glutamine + 747 ADP + 34 L-aspartate + 39 L-glycine + 21 L-arginine + 31 L-asparagine + 41 L-serine + 5 L-cysteine + 9 L-histidine + 34 L-isoleucine + 30 L-proline + 28 L-threonine + 6 L-tryptophan + 29 L-tyrosine + 44 L-leucine + 42 L-lysine + 34 L-phenylalanine + 35 L-valine  (cytoplasm)
   Genes: Proteasome

4593. degradation of YHR039C-A Peptide (YHR039CA_subunit_degradation)
   148 H2O + 148 ATP + YHR039C-A_subunit => 148 H+ + 148 phosphate + 15 L-glutamate + L-methionine + 14 L-alanine + 7 L-glutamine + 148 ADP + 6 L-aspartate + 6 L-glycine + 2 L-arginine + 3 L-asparagine + 4 L-serine + 2 L-histidine + 10 L-isoleucine + L-proline + 3 L-threonine + 2 L-tyrosine + 8 L-leucine + 22 L-lysine + L-phenylalanine + 7 L-valine  (cytoplasm)
   Genes: Proteasome

4594. degradation of YHR051W Peptide (YHR051W_subunit_degradation)
   192 H2O + 192 ATP + YHR051W_subunit => 192 H+ + 192 phosphate + 16 L-glutamate + L-methionine + 15 L-alanine + 4 L-glutamine + 192 ADP + 9 L-aspartate + 2 L-glycine + 14 L-arginine + 7 L-asparagine + 7 L-serine + L-cysteine + 2 L-histidine + 5 L-isoleucine + 7 L-proline + 7 L-threonine + 8 L-tyrosine + 15 L-leucine + 9 L-lysine + 9 L-phenylalanine + 10 L-valine  (cytoplasm)
   Genes: Proteasome

4595. degradation of YHR067W Peptide (YHR067W_subunit_degradation)
   364 H2O + 364 ATP + YHR067W_subunit => 364 H+ + 364 phosphate + 15 L-glutamate + 9 L-methionine + 8 L-alanine + 16 L-glutamine + 364 ADP + 15 L-aspartate + 10 L-glycine + 20 L-arginine + 13 L-asparagine + 20 L-serine + 7 L-cysteine + 7 L-histidine + 16 L-isoleucine + 15 L-proline + 13 L-threonine + 3 L-tryptophan + 17 L-tyrosine + 29 L-leucine + 17 L-lysine + 13 L-phenylalanine + 17 L-valine  (cytoplasm)
   Genes: Proteasome